2-Oxocarboxylic acid metabolism - Corynebacterium humireducens
KEGG pathway chm01210
Organism: Corynebacterium humireducens (Prokaryotes > Bacteria > Actinomycetota > Corynebacterium)
Derived from the reference map by orthology, which does not show that the pathway is active here.
Class: Pathway map

2-Oxocarboxylic acids, also called 2-oxo acids and alpha-keto acids, are the most elementary set of metabolites that includes pyruvate (2-oxopropanoate), 2-oxobutanoate, oxaloacetate (2-oxosuccinate) and 2-oxoglutarate. This diagram illustrates the architecture of chain extension and modification reaction modules for 2-oxocarboxylic acids. The chain extension module RM001 is a tricarboxylic pathway where acetyl-CoA derived carbon is used to extend the chain length by one. The chain modification modules RM002 (including RM032) and RM033, together with a reductive amination step (RC00006 or RC00036), generate basic and branched-chain amino acids, respectively. The modification module RM030 is used in the biosynthesis of glucosinolates, a class of plant secondary metabolites, for conversion to oxime followed by addition of thio-glucose moiety. Furthermore, the chain extension from 2-oxoadipate to 2-oxosuberate is followed by coenzyme B biosynthesis in methonogenic archaea.

[Valine/isoleucine biosynthesis, pyruvate => valine / 2-oxobutanoate => isoleucine (module M00019, complete in this genome)]
1) Pyruvate => (S)-2-Acetolactate. (S)-2-Acetolactate + CO2 <=> 2 Pyruvate (R00226, EC 2.2.1.6). Catalysed by acetolactate synthase I/II/III large subunit: B842_05725, B842_12600; acetolactate synthase I/III small subunit: ilvH (B842_05730).
2) (S)-2-Acetolactate <=> 3-Hydroxy-3-methyl-2-oxobutanoic acid (R05071, EC 1.1.1.86). Catalysed by ketol-acid reductoisomerase: B842_05735.
3) 3-Hydroxy-3-methyl-2-oxobutanoic acid => (R)-2,3-Dihydroxy-3-methylbutanoate. (R)-2,3-Dihydroxy-3-methylbutanoate + NADP+ <=> 3-Hydroxy-3-methyl-2-oxobutanoic acid + NADPH + H+ (R04440, EC 1.1.1.86). Catalysed by ketol-acid reductoisomerase: B842_05735.
* Alternative to steps 2-3: (S)-2-Acetolactate => (R)-2,3-Dihydroxy-3-methylbutanoate. (R)-2,3-Dihydroxy-3-methylbutanoate + NADP+ <=> (S)-2-Acetolactate + NADPH + H+ (R04439, EC 1.1.1.86). Catalysed by ketol-acid reductoisomerase: B842_05735.
4) (R)-2,3-Dihydroxy-3-methylbutanoate => 3-Methyl-2-oxobutanoic acid. (R)-2,3-Dihydroxy-3-methylbutanoate <=> 3-Methyl-2-oxobutanoic acid + H2O (R04441, EC 4.2.1.9). Catalysed by dihydroxy-acid dehydratase: B842_05710.
5) 3-Methyl-2-oxobutanoic acid <=> L-Valine. L-Valine + 2-Oxoglutarate <=> 3-Methyl-2-oxobutanoic acid + L-Glutamate (R01214, EC 2.6.1.42). Catalysed by branched-chain amino acid aminotransferase: B842_08915.
6) New starting compound: 2-Oxobutanoate => (S)-2-Aceto-2-hydroxybutanoate. Pyruvate + 2-Oxobutanoate <=> (S)-2-Aceto-2-hydroxybutanoate + CO2 (R08648, EC 2.2.1.6). Catalysed by acetolactate synthase I/II/III large subunit: B842_05725, B842_12600; acetolactate synthase I/III small subunit: ilvH.
7) (S)-2-Aceto-2-hydroxybutanoate <=> (R)-3-Hydroxy-3-methyl-2-oxopentanoate (R05069, EC 1.1.1.86). Catalysed by ketol-acid reductoisomerase: B842_05735.
8) (R)-3-Hydroxy-3-methyl-2-oxopentanoate => (R)-2,3-Dihydroxy-3-methylpentanoate. (R)-2,3-Dihydroxy-3-methylpentanoate + NADP+ <=> (R)-3-Hydroxy-3-methyl-2-oxopentanoate + NADPH + H+ (R05068, EC 1.1.1.86). Catalysed by ketol-acid reductoisomerase: B842_05735.
9) (R)-2,3-Dihydroxy-3-methylpentanoate => (S)-3-Methyl-2-oxopentanoic acid. (R)-2,3-Dihydroxy-3-methylpentanoate <=> (S)-3-Methyl-2-oxopentanoic acid + H2O (R05070, EC 4.2.1.9). Catalysed by dihydroxy-acid dehydratase: B842_05710.
10) (S)-3-Methyl-2-oxopentanoic acid <=> L-Isoleucine. L-Isoleucine + 2-Oxoglutarate <=> (S)-3-Methyl-2-oxopentanoic acid + L-Glutamate (R02199, EC 2.6.1.42). Catalysed by branched-chain amino acid aminotransferase: B842_08915.

[Citrate cycle, first carbon oxidation, oxaloacetate => 2-oxoglutarate (module M00010, complete in this genome)]
1) Oxaloacetate + Acetyl-CoA => Citrate. Citrate + CoA <=> Acetyl-CoA + H2O + Oxaloacetate (R00351, EC 2.3.3.1, 2.3.3.5). Catalysed by citrate synthase: gltA (B842_03175); 2-methylcitrate synthase: B842_02485.
2) Citrate => Isocitrate. Citrate <=> cis-Aconitate + H2O (R01325, EC 4.2.1.3). Catalysed by aconitate hydratase A / 2-methylisocitrate dehydratase: B842_05310, B842_06680. Then: Isocitrate <=> cis-Aconitate + H2O (R01900, EC 4.2.1.3). Catalysed by aconitate hydratase A / 2-methylisocitrate dehydratase: B842_05310, B842_06680. Alternatively: Citrate <=> Isocitrate (R01324, EC 4.2.1.3). Catalysed by aconitate hydratase A / 2-methylisocitrate dehydratase: B842_05310, B842_06680.
3) Isocitrate => 2-Oxoglutarate. Isocitrate + NADP+ <=> Oxalosuccinate + NADPH + H+ (R01899, EC 1.1.1.42). Catalysed by isocitrate dehydrogenase: B842_02385. Then: Oxalosuccinate <=> 2-Oxoglutarate + CO2 (R00268, EC 1.1.1.42). Catalysed by isocitrate dehydrogenase: B842_02385. Alternatively: Isocitrate + NADP+ <=> 2-Oxoglutarate + CO2 + NADPH + H+ (R00267, EC 1.1.1.42). Catalysed by isocitrate dehydrogenase: B842_02385.

[Ornithine biosynthesis, glutamate => ornithine (module M00028, complete in this genome)]
1) L-Glutamate => N-Acetyl-L-glutamate. Acetyl-CoA + L-Glutamate <=> CoA + N-Acetyl-L-glutamate (R00259, EC 2.3.1.1). Catalysed by glutamate N-acetyltransferase / amino-acid N-acetyltransferase: argJ (B842_06215); N-acetylglutamate synthase: B842_11430.
2) N-Acetyl-L-glutamate => N-Acetyl-L-glutamate 5-phosphate. ATP + N-Acetyl-L-glutamate <=> ADP + N-Acetyl-L-glutamate 5-phosphate (R02649, EC 2.7.2.8). Catalysed by acetylglutamate kinase: B842_06220.
3) N-Acetyl-L-glutamate 5-phosphate => N-Acetyl-L-glutamate 5-semialdehyde. N-Acetyl-L-glutamate 5-semialdehyde + Orthophosphate + NADP+ <=> N-Acetyl-L-glutamate 5-phosphate + NADPH + H+ (R03443, EC 1.2.1.38). Catalysed by N-acetyl-gamma-glutamyl-phosphate reductase: argC (B842_06210).
4) N-Acetyl-L-glutamate 5-semialdehyde => N-Acetylornithine. N-Acetylornithine + 2-Oxoglutarate <=> N-Acetyl-L-glutamate 5-semialdehyde + L-Glutamate (R02283, EC 2.6.1.11). Catalysed by acetylornithine/N-succinyldiaminopimelate aminotransferase: argD (B842_06225).
5) N-Acetylornithine => L-Ornithine. N-Acetylornithine + L-Glutamate <=> L-Ornithine + N-Acetyl-L-glutamate (R02282, EC 2.3.1.35). Catalysed by glutamate N-acetyltransferase / amino-acid N-acetyltransferase: argJ.

[Leucine biosynthesis, 2-oxoisovalerate => 2-oxoisocaproate (module M00432, complete in this genome)]
1) 3-Methyl-2-oxobutanoic acid + Acetyl-CoA => alpha-Isopropylmalate. alpha-Isopropylmalate + CoA <=> Acetyl-CoA + 3-Methyl-2-oxobutanoic acid + H2O (R01213, EC 2.3.3.13). Catalysed by 2-isopropylmalate synthase: B842_00900.
2) alpha-Isopropylmalate => (2R,3S)-3-Isopropylmalate. alpha-Isopropylmalate <=> 2-Isopropylmaleate + H2O (R03968, EC 4.2.1.33). Catalysed by 3-isopropylmalate/(R)-2-methylmalate dehydratase large subunit: B842_05860; 3-isopropylmalate/(R)-2-methylmalate dehydratase small subunit: B842_05865. Then: (2R,3S)-3-Isopropylmalate <=> 2-Isopropylmaleate + H2O (R04001, EC 4.2.1.33). Catalysed by 3-isopropylmalate/(R)-2-methylmalate dehydratase large subunit: B842_05860; 3-isopropylmalate/(R)-2-methylmalate dehydratase small subunit: B842_05865.
3) (2R,3S)-3-Isopropylmalate => 4-Methyl-2-oxopentanoate. (2R,3S)-3-Isopropylmalate + NAD+ <=> (2S)-2-Isopropyl-3-oxosuccinate + NADH + H+ (R04426, EC 1.1.1.85). Catalysed by 3-isopropylmalate dehydrogenase: B842_05785. Then: 4-Methyl-2-oxopentanoate + CO2 <=> (2S)-2-Isopropyl-3-oxosuccinate (R01652). Non-enzymatic.

[Isoleucine biosynthesis, pyruvate => 2-oxobutanoate (module M00535, partly present)]
1) Pyruvate => (R)-2-Methylmalate. Reaction R07399. No gene is listed for this step.
2) (R)-2-Methylmalate => 2-Methylmaleate. (R)-2-Methylmalate <=> 2-Methylmaleate + H2O (R03896, EC 4.2.1.35). Catalysed by 3-isopropylmalate/(R)-2-methylmalate dehydratase large subunit: B842_05860; 3-isopropylmalate/(R)-2-methylmalate dehydratase small subunit: B842_05865.
3) 2-Methylmaleate => D-erythro-3-Methylmalate. 2-Methylmaleate + H2O <=> D-erythro-3-Methylmalate (R03898, EC 4.2.1.35). Catalysed by 3-isopropylmalate/(R)-2-methylmalate dehydratase large subunit: B842_05860; 3-isopropylmalate/(R)-2-methylmalate dehydratase small subunit: B842_05865.
4) D-erythro-3-Methylmalate => 2-Oxobutanoate. 2-Oxobutanoate + CO2 + NADH + H+ <=> D-erythro-3-Methylmalate + NAD+ (R00994, EC 1.1.1.85). Catalysed by 3-isopropylmalate dehydrogenase: B842_05785.

[Further reactions]
* L-Aspartate => 4-Phospho-L-aspartate. ATP + L-Aspartate <=> ADP + 4-Phospho-L-aspartate (R00480, EC 2.7.2.4). Catalysed by aspartate kinase: B842_00915.
* 4-Phospho-L-aspartate => L-Aspartate 4-semialdehyde. L-Aspartate 4-semialdehyde + Orthophosphate + NADP+ <=> 4-Phospho-L-aspartate + NADPH + H+ (R02291, EC 1.2.1.11). Catalysed by aspartate-semialdehyde dehydrogenase: B842_00920.
* 2-Oxoglutarate <=> L-Glutamate. L-Alanine + 2-Oxoglutarate <=> Pyruvate + L-Glutamate (R00258, EC 2.6.1.2). Catalysed by alanine-synthesizing transaminase: B842_11880.
* 2-Oxoglutarate => Succinyl-CoA. 2-Oxoglutarate + CoA + NAD+ <=> Succinyl-CoA + CO2 + NADH + H+ (R08549, EC 1.2.1.105). Catalysed by dihydrolipoyl dehydrogenase: B842_01265; multifunctional 2-oxoglutarate metabolism enzyme: kgd (B842_05075).
* 2-Oxoadipate => Glutaryl-CoA. 2-Oxoadipate + CoA + NAD+ <=> Glutaryl-CoA + CO2 + NADH + H+ (R01933, EC 1.2.1.-). Catalysed by dihydrolipoyl dehydrogenase: B842_01265.
* Pyruvate => Acetyl-CoA. Pyruvate + CoA + NAD+ <=> Acetyl-CoA + CO2 + NADH + H+ (R00209, EC 1.2.1.104). Catalysed by pyruvate dehydrogenase E1 component: aceE (B842_09290); dihydrolipoyl dehydrogenase: B842_01265; pyruvate dehydrogenase E2 component (dihydrolipoyllysine-residue acetyltransferase): aceF (B842_08930).
* Pyruvate => Acetyl-CoA. 2 Reduced ferredoxin + Acetyl-CoA + CO2 + 2 H+ <=> 2 Oxidized ferredoxin + Pyruvate + CoA (R01196, EC 1.2.7.1). Catalysed by pyruvate ferredoxin oxidoreductase alpha subunit: B842_05985; pyruvate ferredoxin oxidoreductase beta subunit: B842_05980; pyruvate ferredoxin oxidoreductase gamma subunit: B842_05990.
* 3-Methyl-2-oxobutanoic acid => 2-Methylpropanoyl-CoA. 3-Methyl-2-oxobutanoic acid + CoA + NAD+ <=> 2-Methylpropanoyl-CoA + CO2 + NADH + H+ (R01210, EC 1.2.1.25). Catalysed by dihydrolipoyl dehydrogenase: B842_01265.
* 2-Oxobutanoate => Propanoyl-CoA. 2 Oxidized ferredoxin + 2-Oxobutanoate + CoA <=> 2 Reduced ferredoxin + Propanoyl-CoA + CO2 + 2 H+ (R01199, EC 1.2.7.1). Catalysed by pyruvate ferredoxin oxidoreductase alpha subunit: B842_05985; pyruvate ferredoxin oxidoreductase beta subunit: B842_05980; pyruvate ferredoxin oxidoreductase gamma subunit: B842_05990.
* 2-Oxobutanoate <=> (S)-2-Aminobutanoate. (S)-2-Aminobutanoate + 2-Oxoglutarate <=> 2-Oxobutanoate + L-Glutamate (R10991, EC 2.6.1.42). Catalysed by branched-chain amino acid aminotransferase: B842_08915.
* (S)-3-Methyl-2-oxopentanoic acid => (S)-2-Methylbutanoyl-CoA. (S)-3-Methyl-2-oxopentanoic acid + CoA + NAD+ <=> (S)-2-Methylbutanoyl-CoA + CO2 + NADH + H+ (R03171, EC 1.2.1.25). Catalysed by dihydrolipoyl dehydrogenase: B842_01265.
* alpha-Isopropylmalate => (2R,3S)-3-Isopropylmalate. (2R,3S)-3-Isopropylmalate <=> alpha-Isopropylmalate (R10170, EC 4.2.1.33). Catalysed by 3-isopropylmalate/(R)-2-methylmalate dehydratase large subunit: B842_05860; 3-isopropylmalate/(R)-2-methylmalate dehydratase small subunit: B842_05865.
* (2R,3S)-3-Isopropylmalate => 4-Methyl-2-oxopentanoate. (2R,3S)-3-Isopropylmalate + NAD+ <=> 4-Methyl-2-oxopentanoate + CO2 + NADH + H+ (R10052, EC 1.1.1.85). Catalysed by 3-isopropylmalate dehydrogenase: B842_05785.
* 4-Methyl-2-oxopentanoate <=> L-Leucine. L-Leucine + 2-Oxoglutarate <=> 4-Methyl-2-oxopentanoate + L-Glutamate (R01090, EC 2.6.1.42). Catalysed by branched-chain amino acid aminotransferase: B842_08915.
* 4-Methyl-2-oxopentanoate => 3-Methylbutanoyl-CoA. 4-Methyl-2-oxopentanoate + CoA + NAD+ <=> 3-Methylbutanoyl-CoA + CO2 + NADH + H+ (R01651, EC 1.2.1.25). Catalysed by dihydrolipoyl dehydrogenase: B842_01265.
* 2-(2'-Methylthio)ethylmalic acid <=> 3-(2'-Methylthio)ethylmalic acid (R08620, EC 4.2.1.170). Catalysed by 3-isopropylmalate/(R)-2-methylmalate dehydratase large subunit: B842_05860.
* Links 2-Oxo-5-methylthiopentanoic acid and Homomethionine. 2-Oxo-5-methylthiopentanoic acid + L-Amino acid <=> Homomethionine + 2-Oxo acid (R08622, EC 2.6.1.-). Catalysed by branched-chain amino acid aminotransferase: B842_08915.
* 2-(3'-Methylthio)propylmalic acid <=> 3-(3'-Methylthio)propylmalic acid (R08624, EC 4.2.1.170). Catalysed by 3-isopropylmalate/(R)-2-methylmalate dehydratase large subunit: B842_05860.
* Links 2-Oxo-6-methylthiohexanoic acid and Dihomomethionine. 2-Oxo-6-methylthiohexanoic acid + L-Amino acid <=> Dihomomethionine + 2-Oxo acid (R08626, EC 2.6.1.-). Catalysed by branched-chain amino acid aminotransferase: B842_08915.
* 2-(4'-Methylthio)butylmalic acid <=> 3-(4'-Methylthio)butylmalic acid (R08628, EC 4.2.1.170). Catalysed by 3-isopropylmalate/(R)-2-methylmalate dehydratase large subunit: B842_05860.
* 2-(5'-Methylthio)pentylmalic acid <=> 3-(5'-Methylthio)pentylmalic acid (R08634, EC 4.2.1.170). Catalysed by 3-isopropylmalate/(R)-2-methylmalate dehydratase large subunit: B842_05860.
* 2-(6'-Methylthio)hexylmalic acid <=> 3-(6'-Methylthio)hexylmalic acid (R08641, EC 4.2.1.170). Catalysed by 3-isopropylmalate/(R)-2-methylmalate dehydratase large subunit: B842_05860.
* 2-(7'-Methylthio)heptylmalic acid <=> 3-(7'-Methylthio)heptylmalic acid (R08645, EC 4.2.1.170). Catalysed by 3-isopropylmalate/(R)-2-methylmalate dehydratase large subunit: B842_05860.

[Modules complete in this genome]
* Valine/isoleucine biosynthesis, pyruvate => valine / 2-oxobutanoate => isoleucine (M00019)
* Ornithine biosynthesis, glutamate => ornithine (M00028)
* Citrate cycle, first carbon oxidation, oxaloacetate => 2-oxoglutarate (M00010)
* Citrate cycle, second carbon oxidation, 2-oxoglutarate => oxaloacetate (M00011)
* Leucine biosynthesis, 2-oxoisovalerate => 2-oxoisocaproate (M00432)
* Pyruvate oxidation, pyruvate => acetyl-CoA (M00307)

[Related pathways]
* Citrate cycle (TCA cycle); Arginine biosynthesis; Alanine, aspartate and glutamate metabolism; Glycine, serine and threonine metabolism; Cysteine and methionine metabolism; Valine, leucine and isoleucine biosynthesis; Lysine biosynthesis; Lysine degradation; Pyruvate metabolism; Propanoate metabolism; Methane metabolism
